A KEGG organism pathway
Organism: Staphylococcus aureus subsp. aureus VC40 (Prokaryotes > Bacteria > Bacilli > Staphylococcus)
Projected from a reference pathway through KEGG orthologs, so not all of it need apply to this organism.

Reaction sequence 1:
(1) Pimeloyl-[acyl-carrier protein] => 8-Amino-7-oxononanoate. Pimeloyl-[acyl-carrier protein] + L-Alanine <=> 8-Amino-7-oxononanoate + Acyl-carrier protein + CO2 (R10124, EC 2.3.1.47). Catalysed by 8-amino-7-oxononanoate synthase: SAVC_10995.
(2) New starting compound: Pimeloyl-CoA => 8-Amino-7-oxononanoate. Pimeloyl-CoA + L-Alanine <=> 8-Amino-7-oxononanoate + CoA + CO2 (R03210, EC 2.3.1.47). Catalysed by 8-amino-7-oxononanoate synthase: SAVC_10995.
(3) 8-Amino-7-oxononanoate => 7,8-Diaminononanoate. S-Adenosyl-L-methionine + 8-Amino-7-oxononanoate <=> S-Adenosyl-4-methylthio-2-oxobutanoate + 7,8-Diaminononanoate (R03231, EC 2.6.1.62). Catalysed by adenosylmethionine---8-amino-7-oxononanoate aminotransferase: SAVC_11005.
(4) 7,8-Diaminononanoate => Dethiobiotin. ATP + 7,8-Diaminononanoate + CO2 <=> ADP + Orthophosphate + Dethiobiotin (R03182, EC 6.3.3.3). Catalysed by dethiobiotin synthetase: SAVC_11010.
(5) Dethiobiotin => Biotin. Dethiobiotin + Sulfur donor + 2 S-Adenosyl-L-methionine + 2 e- + 2 H+ <=> Biotin + 2 L-Methionine + 2 5'-Deoxyadenosine (R01078, EC 2.8.1.6). Catalysed by biotin synthase: SAVC_11000.

Reaction sequence 2 (genes listed for only part of it):
(1) Malonyl-[acyl-carrier protein] => Malonyl-[acp] methyl ester. Reaction R09543. No gene is listed for this step.
(2) Malonyl-[acp] methyl ester => 3-Ketoglutaryl-[acp] methyl ester. Malonyl-[acp] methyl ester + Malonyl-[acyl-carrier protein] <=> 3-Ketoglutaryl-[acp] methyl ester + CO2 + Acyl-carrier protein (R10115, EC 2.3.1.179). Catalysed by 3-oxoacyl-[acyl-carrier-protein] synthase II: SAVC_04090.
(3) 3-Ketoglutaryl-[acp] methyl ester => 3-Hydroxyglutaryl-[acp] methyl ester. 3-Ketoglutaryl-[acp] methyl ester + NADPH + H+ <=> 3-Hydroxyglutaryl-[acp] methyl ester + NADP+ (R10116, EC 1.1.1.100). Catalysed by 3-oxoacyl-[acyl-carrier protein] reductase: SAVC_05320, SAVC_05565.
(4) 3-Hydroxyglutaryl-[acp] methyl ester => Enoylglutaryl-[acp] methyl ester. 3-Hydroxyglutaryl-[acp] methyl ester <=> Enoylglutaryl-[acp] methyl ester + H2O (R10117, EC 4.2.1.59). Catalysed by 3-hydroxyacyl-[acyl-carrier-protein] dehydratase: fabZ (SAVC_09370).
(5) Enoylglutaryl-[acp] methyl ester => Glutaryl-[acp] methyl ester. Enoylglutaryl-[acp] methyl ester + NADPH + H+ <=> Glutaryl-[acp] methyl ester + NADP+ (R10118, EC 1.3.1.10). Catalysed by enoyl-[acyl-carrier protein] reductase I: SAVC_04220.
(6) Glutaryl-[acp] methyl ester => 3-Ketopimeloyl-[acp] methyl ester. Glutaryl-[acp] methyl ester + Malonyl-[acyl-carrier protein] <=> 3-Ketopimeloyl-[acp] methyl ester + CO2 + Acyl-carrier protein (R10119, EC 2.3.1.179). Catalysed by 3-oxoacyl-[acyl-carrier-protein] synthase II: SAVC_04090.
(7) 3-Ketopimeloyl-[acp] methyl ester => 3-Hydroxypimeloyl-[acp] methyl ester. 3-Ketopimeloyl-[acp] methyl ester + NADPH + H+ <=> 3-Hydroxypimeloyl-[acp] methyl ester + NADP+ (R10120, EC 1.1.1.100). Catalysed by 3-oxoacyl-[acyl-carrier protein] reductase: SAVC_05320, SAVC_05565.
(8) 3-Hydroxypimeloyl-[acp] methyl ester => Enoylpimeloyl-[acp] methyl ester. 3-Hydroxypimeloyl-[acp] methyl ester <=> Enoylpimeloyl-[acp] methyl ester + H2O (R10121, EC 4.2.1.59). Catalysed by 3-hydroxyacyl-[acyl-carrier-protein] dehydratase: fabZ.
(9) Enoylpimeloyl-[acp] methyl ester => Pimeloyl-[acyl-carrier protein] methyl ester. Enoylpimeloyl-[acp] methyl ester + NADPH + H+ <=> Pimeloyl-[acyl-carrier protein] methyl ester + NADP+ (R10122, EC 1.3.1.10). Catalysed by enoyl-[acyl-carrier protein] reductase I: SAVC_04220.
(10) Pimeloyl-[acyl-carrier protein] methyl ester => Pimeloyl-[acyl-carrier protein]. Reaction R09725. No gene is listed for this step.

Further reactions:
  Pimelate => Pimeloyl-CoA. ATP + Pimelate + CoA <=> AMP + Diphosphate + Pimeloyl-CoA (R03209, EC 6.2.1.14). Catalysed by 6-carboxyhexanoate--CoA ligase: SAVC_10990.
  8-Amino-7-(carboxyamino)nonanoate => Dethiobiotin. 8-Amino-7-(carboxyamino)nonanoate + ATP <=> Dethiobiotin + ADP + Orthophosphate (R12934, EC 6.3.3.3). Catalysed by dethiobiotin synthetase: SAVC_11010.
  Biotin => Biotinyl-5'-AMP. ATP + Biotin <=> Diphosphate + Biotinyl-5'-AMP (R01074, EC 6.3.4.15). Catalysed by BirA family transcriptional regulator, biotin operon repressor / biotin---[acetyl-CoA-carboxylase] ligase: SAVC_06535.
  Biotinyl-5'-AMP => Holo-[carboxylase]. Biotinyl-5'-AMP + Apo-[carboxylase] <=> AMP + Holo-[carboxylase] (R05145, EC 6.3.4.15). Catalysed by BirA family transcriptional regulator, biotin operon repressor / biotin---[acetyl-CoA-carboxylase] ligase: SAVC_06535.

This pathway is Biotin metabolism - Staphylococcus aureus subsp. aureus VC40.
KEGG pathway suv00780
Class: Metabolism > Metabolism of cofactors and vitamins

Modules complete in this genome:
  Biotin biosynthesis, pimeloyl-ACP/CoA => biotin (M00123)
  Biotin biosynthesis, BioW pathway, pimelate => pimeloyl-CoA => biotin (M00577)
